Cardiolipin Biosynthesis CL(18:1(9Z)/20:3(11Z,14Z,17Z)/18:0/18:4(6Z,9Z,12Z,15Z)) (PW217080)

Organism: Homo sapiens
Category: Metabolic

Reactions among these elements
1. Dihydroxyacetone phosphate + NADH => Glycerol 3-phosphate + NAD; catalysed by Glycerol-3-phosphate dehydrogenase [NAD(+)], cytoplasmic (GPD1)
2. Oleoyl-CoA + Glycerol 3-phosphate => Coenzyme A + LysoPA(18:1(9Z)/0:0); catalysed by Glycerol-3-phosphate acyltransferase (GPAM), glycerol-3-phosphate acyltransferase

Proteins
Glycerol-3-phosphate dehydrogenase [NAD(+)], cytoplasmic (GPD1, P21695); 1-Acyl-sn-glycerol-3-phosphate acyltransferase epsilon (AGPAT5, Q9NUQ2); Phosphatidate cytidylyltransferase 2 (CDS2, O95674); CDP-diacylglycerol--glycerol-3-phosphate 3-phosphatidyltransferase, mitochondrial (PGS1, Q32NB8); Phosphatidylglycerophosphatase and protein-tyrosine phosphatase 1 (PTPMT1, Q8WUK0); Cardiolipin synthase (CRLS1, Q9UJA2); Glycerol-3-phosphate acyltransferase

Genes in the diagram
GPAM

Metabolites
Coenzyme A; Cytidine monophosphate; Cytidine triphosphate; Dihydroxyacetone phosphate; Eicosatrienoyl-CoA; Glycerol 3-phosphate; Hydrogen Ion; LysoPA(18:1(9Z)/0:0); NAD; NADH; Oleoyl-CoA; PG(16:0/16:0); Phosphate; Pyrophosphate; Water

Description
Cardiolipin (CL) is an important component of the inner mitochondrial membrane where it constitutes about 20% of the total lipid composition. It is essential for the optimal function of numerous enzymes that are involved in mitochondrial energy metabolism (Wikipedia). Cardiolipin biosynthesis occurs mainly in the mitochondria, but there also exists an alternative synthesis route for CDP-diacylglycerol that takes place in the endoplasmic reticulum. This second route may supplement this pathway. All membrane-localized enzymes are coloured dark green in the image. First, dihydroxyacetone phosphate (or glycerone phosphate) from glycolysis is used by the cytosolic enzyme glycerol-3-phosphate dehydrogenase [NAD(+)] to synthesize sn-glycerol 3-phosphate. Second, the mitochondrial outer membrane enzyme glycerol-3-phosphate acyltransferase esterifies an acyl-group to the sn-1 position of sn-glycerol 3-phosphate to form 1-acyl-sn-glycerol 3-phosphate (lysophosphatidic acid or LPA). Third, the enzyme 1-acyl-sn-glycerol-3-phosphate acyltransferase converts LPA into phosphatidic acid (PA or 1,2-diacyl-sn-glycerol 3-phosphate) by esterifying an acyl-group to the sn-2 position of the glycerol backbone. PA is then transferred to the inner mitochondrial membrane to continue cardiolipin synthesis. Fourth, magnesium-dependent phosphatidate cytidylyltransferase catalyzes the conversion of PA into CDP-diacylglycerol. Fifth, CDP-diacylglycerol--glycerol-3-phosphate 3-phosphatidyltransferase synthesizes phosphatidylglycerophosphate (PGP). Sixth, phosphatidylglycerophosphatase and protein-tyrosine phosphatase dephosphorylates PGP to form phosphatidylglycerol (PG). Last, cardiolipin synthase catalyzes the synthesis of cardiolipin by transferring a phosphatidyl group from a second CDP-diacylglycerol to PG. It requires a divalent metal cation cofactor.

References
PMID 16678169, PMID 21173190, PMID 22409430, PMID 18238778